Methane metabolism in Campylobacter jejuni subsp jejuni LMG 23210
Subsystem of AGORA2 Campylobacter jejuni subsp jejuni LMG 23210, a genome-scale metabolic model of Campylobacter jejuni subsp jejuni LMG 23210, version 2.01. It holds 3 reactions and 2 genes.

reaction | equation | compartment | EC | gene rule | PMID
FALDGAT: alpha,beta-Dihydroxyethyl-TPP:formaldehyde glycolaldehydetransferase | alpha,beta-Dihydroxyethyl-ThDP + formaldehyde ⇌ glycerone + H+ + Thiamine diphosphate | cytosol | - | WP_002934919.1 | -
X5PGAT: D-Xylulose-5-phosphate:formaldehyde glycolaldehydetransferase | formaldehyde + D-xylulose 5-phosphate(2-) ⇌ glycerone + Glyceraldehyde 3-phosphate | cytosol | - | WP_002934919.1 | -
MTHMOR: 5,10-Methylenetetrahydromethanopterin: NADP+ Oxidoreductase | 5,10-Methylenetetrahydromethanopterin + NADP+ ⇌ 5,10-Methenyl-5,6,7,8-tetrahydromethanopterin + NADPH | cytosol | - | WP_002934777.1 | -